A KEGG organism pathway
Organism: Chromobacterium phragmitis IIBBL 112-1 (Prokaryotes > Bacteria > Betaproteobacteria > Chromobacterium)
Derived from the reference map by orthology, which does not show that the pathway is active here.

## Genes
* DK842_22275: 30S ribosomal protein S1 [K02945]
* rpsB (DK842_18310): 30S ribosomal protein S2 [K02967]
* DK842_10475: 30S ribosomal protein S3 [K02982]
* DK842_10570: 30S ribosomal protein S4 [K02986]
* DK842_10530: 30S ribosomal protein S5 [K02988]
* DK842_03275: 30S ribosomal protein S6 [K02990]
* DK842_10425: 30S ribosomal protein S7 [K02992]
* DK842_10515: 30S ribosomal protein S8 [K02994]
* DK842_03550: 30S ribosomal protein S9 [K02996]
* DK842_10440: 30S ribosomal protein S10 [K02946]
* DK842_10565: 30S ribosomal protein S11 [K02948]
* DK842_10420: 30S ribosomal protein S12 [K02950]
* DK842_10560: 30S ribosomal protein S13 [K02952]
* DK842_10510: 30S ribosomal protein S14 [K02954]
* DK842_14945: 30S ribosomal protein S15 [K02956]
* DK842_03450: 30S ribosomal protein S16 [K02959]
* DK842_10490: 30S ribosomal protein S17 [K02961]
* rpsR (DK842_03265): 30S ribosomal protein S18 [K02963]
* DK842_10465: 30S ribosomal protein S19 [K02965]
* DK842_03805: 30S ribosomal protein S20 [K02968]
* DK842_03985: 30S ribosomal protein S21 [K02970]
* DK842_10390: 50S ribosomal protein L1 [K02863]
* DK842_10460: 50S ribosomal protein L2 [K02886]
* DK842_10445: 50S ribosomal protein L3 [K02906]
* DK842_10450: 50S ribosomal protein L4 [K02926]
* DK842_10505: 50S ribosomal protein L5 [K02931]
* DK842_10520: 50S ribosomal protein L6 [K02933]
* DK842_10405: 50S ribosomal protein L7/L12 [K02935]
* DK842_03260: 50S ribosomal protein L9 [K02939]
* DK842_10400: 50S ribosomal protein L10 [K02864]
* rplK (DK842_10385): 50S ribosomal protein L11 [K02867]
* DK842_03555: 50S ribosomal protein L13 [K02871]
* DK842_10495: 50S ribosomal protein L14 [K02874]
* DK842_10540: 50S ribosomal protein L15 [K02876]
* DK842_10480: 50S ribosomal protein L16 [K02878]
* DK842_10580: 50S ribosomal protein L17 [K02879]
* DK842_10525: 50S ribosomal protein L18 [K02881]
* DK842_03435: 50S ribosomal protein L19 [K02884]
* DK842_14305: 50S ribosomal protein L20 [K02887]
* rplU (DK842_05140): 50S ribosomal protein L21 [K02888]
* DK842_10470: 50S ribosomal protein L22 [K02890]
* DK842_10455: 50S ribosomal protein L23 [K02892]
* DK842_10500: 50S ribosomal protein L24 [K02895]
* DK842_11295: 50S ribosomal protein L25 [K02897]
* DK842_05135: 50S ribosomal protein L27 [K02899]
* DK842_02225: 50S ribosomal protein L28 [K02902]
* DK842_10485: 50S ribosomal protein L29 [K02904]
* DK842_10535: 50S ribosomal protein L30 [K02907]
* DK842_15970: 50S ribosomal protein L31 [K02909]
* DK842_02040: 50S ribosomal protein L32 [K02911]
* rpmG (DK842_02220): 50S ribosomal protein L33 [K02913]
* rpmH (DK842_09285): 50S ribosomal protein L34 [K02914]
* DK842_14300: 50S ribosomal protein L35 [K02916]
* DK842_10555: 50S ribosomal protein L36 [K02919]
* DK842_00365: 16S ribosomal RNA [K01977]
* DK842_04700: 23S ribosomal RNA [K01980]
* DK842_00350: 23S ribosomal RNA [K01980]
* rrf (DK842_00345): 5S ribosomal RNA [K01985]

The pathway described above: Ribosome - Chromobacterium phragmitis IIBBL 112-1
KEGG pathway chri03010
Class: Genetic Information Processing > Translation
